# De Novo Triacylglycerol Biosynthesis TG(20:0/a-17:0/i-14:0) (SMP0109320, PW110363)

Organism: Bos taurus
Category: Metabolite Pathway / Metabolic
Propagated by homology from SMP0034002

## Description
A triglyceride (TG, triacylglycerol, TAG, or triacylglyceride) is an ester derived from glycerol and three fatty acids. Triglycerides are the main constituents of body fat in humans and other animals, as well as vegetable fat. They are also present in the blood to enable the bidirectional transference of adipose fat and blood glucose from the liver, and are a major component of human skin oils (Wikipedia). De novo biosynthesis of triglycerides is also known as the phosphatidic acid pathway, and it is mainly associated with the liver and adipose tissue. All membrane-localized enzymes are coloured dark green in the image. First, dihydroxyacetone phosphate (or glycerone phosphate) from glycolysis is used by the cytosolic enzyme glycerol-3-phosphate dehydrogenase [NAD(+)] to synthesize sn-glycerol 3-phosphate. Second, the mitochondrial outer membrane enzyme glycerol-3-phosphate acyltransferase esterifies an acyl-group to the sn-1 position of sn-glycerol 3-phosphate to form 1-acyl-sn-glycerol 3-phosphate (lysophosphatidic acid or LPA). The next three steps are localized to the endoplasmic reticulum membrane. The enzyme 1-acyl-sn-glycerol-3-phosphate acyltransferase converts LPA into phosphatidic acid (1,2-diacyl-sn-glycerol 3-phosphate) by esterifying an acyl-group to the sn-2 position of the glycerol backbone. Next, magnesium-dependent phosphatidate phosphatase catalyzes the conversion of phosphatidic acid into diacylglycerol. Last, the enzyme diacylglycerol O-acyltransferase synthesizes triacylglycerol from diacylglycerol and a fatty acyl-CoA.

## Proteins
Glycerol-3-phosphate dehydrogenase [NAD(+)], cytoplasmic (GPD1, Q5EA88); Dihydroxyacetone phosphate acyltransferase (GNPAT, A4IF87); Lipin 1 (LPIN1, E1BPE8); Diacylglycerol O-acyltransferase 1 (DGAT1, Q8MK44); 1-acyl-sn-glycerol-3-phosphate acyltransferase alpha (AGPAT1, Q95JH2)

## Metabolites
Anteisoheptadecanoyl-CoA; Coenzyme A; DG(20:0/a-17:0/0:0); Dihydroxyacetone phosphate; Eicosanoyl-CoA; Glycerol 3-phosphate; Hydrogen Ion; Isotetradecanoyl-CoA; LPA(20:0/0:0); NAD; NADH; PA(20:0/a-17:0); Phosphate; TG(20:0/a-17:0/i-14:0); Water

## Reactions and transport
1. NADH + Dihydroxyacetone phosphate + Hydrogen Ion => NAD + Glycerol 3-phosphate; catalysed by Glycerol-3-phosphate dehydrogenase [NAD(+)], cytoplasmic (GPD1)
2. Eicosanoyl-CoA + Glycerol 3-phosphate => Coenzyme A + LPA(20:0/0:0); catalysed by Dihydroxyacetone phosphate acyltransferase (GNPAT)
3. Transport: LPA(20:0/0:0) [Mitochondrial Outer Membrane] => LPA(20:0/0:0) [Endoplasmic Reticulum Membrane]
4. Anteisoheptadecanoyl-CoA + LPA(20:0/0:0) => Coenzyme A + PA(20:0/a-17:0); catalysed by 1-acyl-sn-glycerol-3-phosphate acyltransferase alpha (AGPAT1)
5. Water + PA(20:0/a-17:0) => DG(20:0/a-17:0/0:0) + Phosphate; catalysed by Lipin 1 (LPIN1)
6. Isotetradecanoyl-CoA + DG(20:0/a-17:0/0:0) => Coenzyme A + TG(20:0/a-17:0/i-14:0); catalysed by Diacylglycerol O-acyltransferase 1 (DGAT1)

## Linked pathways
Glycolysis via Dihydroxyacetone phosphate

## References
PMID 8944226, PMID 16305752, PMID 11860120, PMID 19393038, PMID 11827942, PMID 12077321